A KEGG organism pathway
Organism: Klebsiella pneumoniae subsp. pneumoniae KPNIH32 (Prokaryotes > Bacteria > Enterobacteria > Klebsiella)
Projected from a reference pathway through KEGG orthologs, so not all of it need apply to this organism.

Reactions:
- L-Aspartate => 4-Phospho-L-aspartate. ATP + L-Aspartate <=> ADP + 4-Phospho-L-aspartate (R00480, EC 2.7.2.4). Catalysed by aspartate kinase: KPNIH32_01380; bifunctional aspartokinase / homoserine dehydrogenase 1: thrA (KPNIH32_03825); bifunctional aspartokinase / homoserine dehydrogenase 2: metL (KPNIH32_00455).
- Sulfate => Adenylyl sulfate. ATP + Sulfate <=> Diphosphate + Adenylyl sulfate (R00529, EC 2.7.7.4). Catalysed by sulfate adenylyltransferase subunit 1: cysN (KPNIH32_21910); sulfate adenylyltransferase subunit 2: KPNIH32_21915.
- Pyruvate + L-Aspartate 4-semialdehyde => (2S,4S)-4-Hydroxy-2,3,4,5-tetrahydrodipicolinate. L-Aspartate 4-semialdehyde + Pyruvate <=> (2S,4S)-4-Hydroxy-2,3,4,5-tetrahydrodipicolinate + H2O (R10147, EC 4.3.3.7). Catalysed by 4-hydroxy-tetrahydrodipicolinate synthase: KPNIH32_13070, KPNIH32_17255, KPNIH32_19955.
- (2S,4S)-4-Hydroxy-2,3,4,5-tetrahydrodipicolinate => 2,3,4,5-Tetrahydrodipicolinate. 2,3,4,5-Tetrahydrodipicolinate + NAD+ + H2O <=> (2S,4S)-4-Hydroxy-2,3,4,5-tetrahydrodipicolinate + NADH + H+ (R04198, EC 1.17.1.8). Catalysed by 4-hydroxy-tetrahydrodipicolinate reductase: KPNIH32_04015.
- (2S,4S)-4-Hydroxy-2,3,4,5-tetrahydrodipicolinate => 2,3,4,5-Tetrahydrodipicolinate. 2,3,4,5-Tetrahydrodipicolinate + NADP+ + H2O <=> (2S,4S)-4-Hydroxy-2,3,4,5-tetrahydrodipicolinate + NADPH + H+ (R04199, EC 1.17.1.8). Catalysed by 4-hydroxy-tetrahydrodipicolinate reductase: KPNIH32_04015.

Other genes on the map:
- KPNIH32_13860: aspartate-semialdehyde dehydrogenase [K00133; EC 1.2.1.11]
- KPNIH32_25840: aspartate-semialdehyde dehydrogenase [K00133; EC 1.2.1.11]

This pathway is Monobactam biosynthesis - Klebsiella pneumoniae subsp. pneumoniae KPNIH32.
KEGG pathway kpg00261
Class: Metabolism > Biosynthesis of other secondary metabolites

Monobactams are beta-lactam antibiotics containing a monocyclic beta-lactam nucleus, which is structurally different from penicillin and cephalosporin core structures with another fused ring. This diagram shows biosynthesis of nocardicin A, a naturally occurring monobactam, via the pentapeptide formed by condensation of L-4-hydroxyphenylglycine (L-pHPG), L-arginine and L-serine. Other naturally occurring monobactams are also shown but the biosynthetic pathway is not yet fully characterized. Sulfazecin and other 3-aminomonobactamic acid derivatives are derived from serine or threonine, and tabtoxinine-beta-lactam is a phytotoxin. Aztreonam, a synthetic monobactam originally isolated as SQ 26,180 from Chromobacterium violaceum, is the first clinically used monobactam.
